Reactions with no subsystem in an organism or community that the file does not name (part 1 of 2)
Subsystem of iLL672 (opencobra/m_model_collection), a genome-scale metabolic model of an organism or community that the file does not name. It holds 1095 reactions.

1. R0120
   PPi -> 2 PI  (no Compartment)

2. R0132
   LLACm <-> LLAC  (no Compartment)

3. R0196
   ATP + ETHM -> ADP + PETHM  (no Compartment)

4. R0199
   PETHM + CTP -> CDPETN + PPi  (no Compartment)

5. R0200
   CDPETN + DAGLY <-> CMP + PE  (no Compartment)

6. R0189
   SAM + PE -> SAH + PMME  (no Compartment)

7. R0190
   SAM + PMME -> PDME + SAH  (no Compartment)

8. R0191
   PDME + SAM -> SAH + PC  (no Compartment)

9. R1094
   0.191 THRt + 0.051 GMPt + 1e-06 NAD + 0.067 UMPt + 0.0006 PAt + 0.102 ASNt + 1e-06 cAMP + 0.007 TAGLY + 0.809 MANNAN + 0.105 GLNt + 0.185 SERt + 0.134 PHEt + 4e-06 TPPP + 0.0036 DTMPt + 0.0024 DGMPt + 0.193 ILEt + 0.05 CMPt + 0.302 GLUt + 0.0036 DAMPt + 1e-06 THF + 0.296 LEUt + 1e-06 PTHm + 0.29 GLYt + 0.0157 ZYMST + 0.002 PSt + 0.005922 MIP2Ct + 1.136 13GLUCAN + 0.297 ASPt + 0.265 VALt + 0.161 ARGt + 0.066 HISt + 0.051 METt + 0.102 TYRt + 0.165 PROt + 0.028 TRPt + 1e-06 RIBFLAV + 0.286 LYSt + 0.051 AMPt + 0.459 ALAt + 23.9166 ATPt + 1e-06 FAD + 0.007 CYSt + 1.82e-05 CHIT + 0.005 PINS + 1e-06 COA + 0.006 PC + 0.002 PEt + 1e-06 QH2m + 0.0024 DCMPt + 1e-06 RGT -> 23.9456 PIt + 23.9127 ADPt  (no Compartment)

10. R1090
   ADPt -> ADP  (no Compartment)

11. R1091
   ADPt -> ADPm  (no Compartment)

12. R0044
   PIm + ADPm + SUCCOAm -> SUCCm + COAm + ATPm  (no Compartment)

13. R0353
   ATPm + AMPm <-> 2 ADPm  (no Compartment)

14. R0130
   PIm + ADPm -> 3 Hm + ATPm  (no Compartment)

15. R0491
   NAGLUm + ATPm -> NAGLUPm + ADPm  (no Compartment)

16. R0492
   NADPHm + NAGLUPm -> PIm + NAGLUSm + NADPm  (no Compartment)

17. R0037
   ICITm + NADPm -> OSUCm + NADPHm  (no Compartment)

18. R0326
   OTHIOm + NADPHm -> RTHIOm + NADPm  (no Compartment)

19. R0060
   MALm + NADPm -> PYRm + NADPHm + CO2m  (no Compartment)

20. R0484
   HICITm + NADm <-> AKAm + CO2m + NADHm  (no Compartment)

21. R0737
   AKAm -> AKA  (no Compartment)

22. R0485
   GLU + AKA <-> AKG + AMA  (no Compartment)

23. R0111
   AKG + ACCOA -> HCIT + COA  (no Compartment)

24. R0113
   HCIT <-> HCITm  (no Compartment)

25. R0482
   HCITm <-> HACNm  (no Compartment)

26. R0483
   HICITm <-> HACNm  (no Compartment)

27. R0112
   AKG + ACCOA -> HCIT + COA  (no Compartment)

28. R0396
   AKG + GABA -> SUCCSAL + GLU  (no Compartment)

29. R0395
   GLU -> GABA + CO2  (no Compartment)

30. R0408
   NAD + GLU -> NH3 + NADH + AKG  (no Compartment)

31. R0407
   GLN + NADH + AKG -> NAD + 2 GLU  (no Compartment)

32. R0411
   ATP + NH3 + GLU -> GLN + ADP + PI  (no Compartment)

33. R0281
   GLN + PRPP -> GLU + PPi + PRAM  (no Compartment)

34. R0418
   OA + GLU <-> AKG + ASP  (no Compartment)

35. R0409
   NH3 + NADPH + AKG -> NADP + GLU  (no Compartment)

36. R0419
   GLU + PYR <-> ALA + AKG  (no Compartment)

37. R0410
   NH3 + NADPH + AKG -> NADP + GLU  (no Compartment)

38. R0432
   GLU + PHP -> 3PSER + AKG  (no Compartment)

39. R0433
   3PSER -> SER + PI  (no Compartment)

40. R0185
   SER + CDPDG <-> CMP + PS  (no Compartment)

41. R0187
   PS -> PE + CO2  (no Compartment)

42. R0192
   PE + METTHF -> CHO + THF  (no Compartment)

43. R0193
   ATP + CHO -> ADP + PCHO  (no Compartment)

44. R0194
   PCHO + CTP -> CDPCHO + PPi  (no Compartment)

45. R0195
   CDPCHO + DAGLY -> CMP + PC  (no Compartment)

46. R0289
   FTHF + AICAR <-> PRFICA + THF  (no Compartment)

47. R0290
   FTHF + AICAR <-> PRFICA + THF  (no Compartment)

48. R0291
   PRFICA <-> IMP  (no Compartment)

49. R0292
   PRFICA <-> IMP  (no Compartment)

50. R0293
   ASP + GTP + IMP -> ASUC + PI + GDP  (no Compartment)

51. R0294
   ASUC <-> FUM + AMP  (no Compartment)

52. R0046
   NADH + FUM -> NAD + SUCC  (no Compartment)

53. R0745
   SUCC + PIm -> SUCCm + PI  (no Compartment)

54. R0045
   SUCCm + FADm <-> FADH2m + FUMm  (no Compartment)

55. R0127
   FADH2m + Qm <-> QH2m + FADm  (no Compartment)

56. R0174
   7 NAD + ATP + C140 + 7 FADm + 7 COA -> 7 FADH2m + 7 ACCOA + AMP + PPi + 7 NADH  (no Compartment)

57. R0031
   OA + ACCOA -> CIT + COA  (no Compartment)

58. R0034
   CIT <-> ICIT  (no Compartment)

59. R0038
   ICIT + NADP -> OSUC + NADPH  (no Compartment)

60. R0041
   OSUC -> AKG + CO2  (no Compartment)

61. R0469
   OMVAL + GLU <-> AKG + ILE  (no Compartment)

62. R0471
   GLU + OIVAL <-> VAL + AKG  (no Compartment)

63. R0472
   OICAP + GLU <-> AKG + LEU  (no Compartment)

64. R0488
   NAD + SACP <-> LYS + AKG + NADH  (no Compartment)

65. R0498
   AKG + ORN -> GLUGSAL + GLU  (no Compartment)

66. R0487
   AMASA + NADPH + GLU <-> NADP + SACP  (no Compartment)

67. R0512
   IMACP + GLU -> AKG + HISOLP  (no Compartment)

68. R0526
   GLU + PHPYR <-> PHE + AKG  (no Compartment)

69. R0527
   GLU + PHPYR <-> PHE + AKG  (no Compartment)

70. R0767
   AKA + AKGm <-> AKAm + AKG  (no Compartment)

71. R0768
   AKA + AKGm <-> AKAm + AKG  (no Compartment)

72. R0851
   AKG + MALxt <-> MAL + AKGxt  (no Compartment)

73. R1012
   AKGxt + HEXT <-> AKG  (no Compartment)

74. R0050
   NAD + MAL <-> OA + NADH  (no Compartment)

75. R0051
   NAD + MAL <-> OA + NADH  (no Compartment)

76. R0056
   OA + ATP -> ADP + PEP + CO2  (no Compartment)

77. R0022
   2PG <-> PEP  (no Compartment)

78. R0023
   2PG <-> PEP  (no Compartment)

79. R0024
   2PG <-> PEP  (no Compartment)

80. R0025
   2PG <-> PEP  (no Compartment)

81. R0026
   2PG <-> PEP  (no Compartment)

82. R0027
   ADP + PEP -> ATP + PYR  (no Compartment)

83. R0058
   ATP + PYR + CO2 -> ADP + OA + PI  (no Compartment)

84. R0777
   OA <-> OAm  (no Compartment)

85. R0030
   ACCOAm + OAm -> COAm + CITm  (no Compartment)

86. R0033
   CITm <-> ICITm  (no Compartment)

87. R0035
   CITm <-> ICITm  (no Compartment)

88. R0036
   NADm + ICITm -> CO2m + AKGm + NADHm  (no Compartment)

89. R0043
   COAm + NADm + AKGm -> CO2m + SUCCOAm + NADHm  (no Compartment)

90. R0724
   CO2 <-> CO2m  (no Compartment)

91. R0047
   FUMm + NADHm -> SUCCm + NADm  (no Compartment)

92. R0029
   PYRm + COAm + NADm -> CO2m + ACCOAm + NADHm  (no Compartment)

93. R0032
   ACCOAm + OAm -> COAm + CITm  (no Compartment)

94. R0746
   CIT + MALm <-> MAL + CITm  (no Compartment)

95. R0744
   PIm + MAL <-> MALm + PI  (no Compartment)

96. R0048
   FUMm <-> MALm  (no Compartment)

97. R0049
   MALm + NADm <-> OAm + NADHm  (no Compartment)

98. R0115
   ETHm + NADm <-> ACALm + NADHm  (no Compartment)

99. R0539
   NADm + ACALm -> ACm + NADHm  (no Compartment)

100. R0735
   ACm <-> AC  (no Compartment)

101. R0103
   ATP + AC + COA -> ACCOA + PPi + AMP  (no Compartment)

102. R0054
   ACCOA + GLX -> MAL + COA  (no Compartment)

103. R0850
   MALxt + HEXT <-> MAL  (no Compartment)

104. R0055
   ACCOA + GLX -> MAL + COA  (no Compartment)

105. R0110
   ACCOA -> AC + COA  (no Compartment)

106. R0104
   ATP + AC + COA -> ACCOA + PPi + AMP  (no Compartment)

107. R0161
   2 ACCOA <-> AACCOA + COA  (no Compartment)

108. R0241
   COA + H3MCOA <-> AACCOA + ACCOA  (no Compartment)

109. R0162
   ATP + ACCOA + CO2 <-> ADP + PI + MALCOA  (no Compartment)

110. R0163
   ATP + ACCOA + CO2 <-> ADP + PI + MALCOA  (no Compartment)

111. R0164
   MALCOA + ACP <-> MALACP + COA  (no Compartment)

112. R0166
   8 NADPH + 4 MALACP + ACACP -> C100ACP + 4 CO2 + 4 ACP + 8 NADP  (no Compartment)

113. R0153
   C160COA + ACP <-> C160ACP + COA  (no Compartment)

114. R0177
   0.055 C180ACP + 0.093 C182ACP + GL3P + 0.062 C120ACP + 0.169 C161ACP + 0.017 C100ACP + 0.1 C140ACP + 0.27 C160ACP + 0.235 C181ACP -> ACP + AGL3P  (no Compartment)

115. R0154
   ACP + C140COA <-> C140ACP + COA  (no Compartment)

116. R0178
   0.055 C180ACP + 0.093 C182ACP + 0.062 C120ACP + 0.169 C161ACP + 0.017 C100ACP + 0.1 C140ACP + 0.27 C160ACP + T3P2 + 0.235 C181ACP -> AT3P2 + ACP  (no Compartment)

117. R0155
   C120COA + ACP <-> COA + C120ACP  (no Compartment)

118. R0180
   0.055 C180ACP + 0.093 C182ACP + AGL3P + 0.062 C120ACP + 0.169 C161ACP + 0.017 C100ACP + 0.1 C140ACP + 0.27 C160ACP + 0.235 C181ACP -> ACP + PA  (no Compartment)

119. R0165
   ACCOA + ACP <-> COA + ACACP  (no Compartment)

120. R0167
   10 NADPH + 5 MALACP + ACACP -> 10 NADP + 5 CO2 + 5 ACP + C120ACP  (no Compartment)

121. R0599
   0.055 C180ACP + DAGLY + 0.093 C182ACP + 0.062 C120ACP + 0.169 C161ACP + 0.017 C100ACP + 0.1 C140ACP + 0.27 C160ACP + 0.235 C181ACP -> TAGLY + ACP  (no Compartment)

122. R0168
   12 NADPH + 6 MALACP + ACACP -> 12 NADP + 6 CO2 + 6 ACP + C140ACP  (no Compartment)

123. R0169
   14 NADPH + 7 MALACP + ACACP -> 14 NADP + C160ACP + 7 CO2 + 7 ACP  (no Compartment)

124. R0170
   13 NADPH + 7 MALACP + ACACP -> C161ACP + 13 NADP + 7 CO2 + 7 ACP  (no Compartment)

125. R0171
   16 NADPH + 8 MALACP + ACACP -> 16 NADP + 8 CO2 + 8 ACP + C180ACP  (no Compartment)

126. R0172
   15 NADPH + 8 MALACP + ACACP -> 15 NADP + 8 CO2 + C181ACP + 8 ACP  (no Compartment)

127. R0173
   14 NADPH + 8 MALACP + ACACP -> 14 NADP + C182ACP + 8 CO2 + 8 ACP  (no Compartment)

128. R0182
   PA <-> PAm  (no Compartment)

129. R0181
   PAm + CTPm <-> PPIm + CDPDGm  (no Compartment)

130. R0186
   CDPDGm + SERm <-> PSm + CMPm  (no Compartment)

131. R0210
   CDPDGm + GL3Pm <-> PGPm + CMPm  (no Compartment)

132. R0734
   CMPm <-> CMP  (no Compartment)

133. R1072
   CMPm -> CMPt  (no Compartment)

134. R0211
   PGPm -> PIm + PGm  (no Compartment)

135. R0212
   CDPDGm + PGm -> CMPm + CLm  (no Compartment)

136. R0743
   PI <-> PIm  (no Compartment)

137. R0188
   PSm -> CO2m + PEm  (no Compartment)

138. R1082
   PEm -> PEt  (no Compartment)

139. R1080
   PSm -> PSt  (no Compartment)

140. R0121
   PPIm -> 2 PIm  (no Compartment)

141. R1078
   PAm -> PAt  (no Compartment)

142. R0183
   CTP + PA <-> CDPDG + PPi  (no Compartment)

143. R0204
   MYOI + CDPDG -> CMP + PINS  (no Compartment)

144. R0205
   ATP + PINS -> ADP + PINS4P  (no Compartment)

145. R0208
   PINS4P + ATP -> ADP + D45PI  (no Compartment)

146. R0209
   D45PI -> TPI + DAGLY  (no Compartment)

147. R0206
   ATP + PINS -> ADP + PINS4P  (no Compartment)

148. R0207
   ATP + PINS -> ADP + PINS4P  (no Compartment)

149. R0219
   PINS + CER2 -> IPC  (no Compartment)

150. R0220
   GDPMAN + IPC -> MIPC  (no Compartment)

151. R0222
   PINS + MIPC -> M(IP)2C  (no Compartment)

152. R1085
   M(IP)2C -> MIP2Ct  (no Compartment)

153. R1083
   MIPC -> MIP2Ct  (no Compartment)

154. R0221
   GDPMAN + IPC -> MIPC  (no Compartment)

155. R0224
   PINS + CER3 -> IPC2  (no Compartment)

156. R0225
   GDPMAN + IPC2 -> MIPC2  (no Compartment)

157. R0227
   MIPC2 + PINS -> MIP2C2  (no Compartment)

158. R1086
   MIP2C2 -> MIP2Ct  (no Compartment)

159. R1084
   MIPC2 -> MIP2Ct  (no Compartment)

160. R0226
   GDPMAN + IPC2 -> MIPC2  (no Compartment)

161. R0213
   PA -> DAGLY + PI  (no Compartment)

162. R1077
   PA -> PAt  (no Compartment)

163. R0179
   NADPH + AT3P2 -> NADP + AGL3P  (no Compartment)

164. R0631
   3 MALCOA -> CHCOA + 2 CO2 + 2 COA  (no Compartment)

165. R0632
   ALA + CHCOA <-> AONA + CO2 + COA  (no Compartment)

166. R0633
   SAM + AONA <-> DANNA + SAMOB  (no Compartment)

167. R0634
   ATP + DANNA + CO2 <-> ADP + PI + DTB  (no Compartment)

168. R0635
   CYS + DTB <-> BT  (no Compartment)

169. R1025
   BTxt + HEXT <-> BT  (no Compartment)

170. R1027
   DANNAxt + HEXT <-> DANNA  (no Compartment)

171. R1026
   AONAxt + HEXT <-> AONA  (no Compartment)

172. R0237
   3 ACCOA + C120COA -> C180COA + 3 COA  (no Compartment)

173. R0239
   C180COA + 4 ACCOA -> C260COA + 4 COA  (no Compartment)

174. R0217
   C260COA + SPH -> CER2 + COA  (no Compartment)

175. R0223
   NADPH + O2 + CER2 -> NADP + CER3  (no Compartment)

176. R0218
   C260COA + SPH -> CER2 + COA  (no Compartment)

177. R0240
   C180COA + 4 ACCOA -> C260COA + 4 COA  (no Compartment)

178. R0238
   3 ACCOA + C120COA -> C180COA + 3 COA  (no Compartment)

179. R0399
   GA6P + ACCOA <-> NAGA6P + COA  (no Compartment)

180. R0400
   NAGA1P <-> NAGA6P  (no Compartment)

181. R0454
   HSER + ACCOA <-> OAHSER + COA  (no Compartment)

182. R0445
   OAHSER + CYS -> LLCT + AC  (no Compartment)

183. R0990
   ACxt + HEXT <-> AC  (no Compartment)

184. R0450
   LLCT -> NH3 + PYR + HCYS  (no Compartment)

185. R0423
   SAM + HCYS -> SAH + MET  (no Compartment)

186. R0458
   ATP + MET -> SAM + PPi + PI  (no Compartment)

187. R0459
   ATP + MET -> SAM + PPi + PI  (no Compartment)

188. R0907
   METxt + HEXT <-> MET  (no Compartment)

189. R0908
   METxt + HEXT <-> MET  (no Compartment)

190. R0909
   METxt + HEXT <-> MET  (no Compartment)

191. R0910
   METxt + HEXT <-> MET  (no Compartment)

192. R0911
   METxt + HEXT <-> MET  (no Compartment)

193. R0912
   METxt + HEXT <-> MET  (no Compartment)

194. R0913
   METxt + HEXT <-> MET  (no Compartment)

195. R1056
   MET -> METt  (no Compartment)

196. R0424
   SAM + HCYS -> SAH + MET  (no Compartment)

197. R0444
   SER + HCYS -> LLCT  (no Compartment)

198. R0453
   LLCT -> NH3 + OBUT + CYS  (no Compartment)

199. R0457
   OAHSER + CYS -> LLCT + AC  (no Compartment)

200. R0456
   LLCT -> NH3 + PYR + HCYS  (no Compartment)

201. R0452
   MTHF + HCYS -> THF + MET  (no Compartment)

202. R0435
   SER + THF <-> METTHF + GLY  (no Compartment)

203. R0282
   ATP + PRAM + GLY <-> ADP + GAR + PI  (no Compartment)

204. R0283
   GAR + FTHF -> FGAR + THF  (no Compartment)

205. R0284
   GLN + ATP + FGAR -> ADP + FGAM + GLU + PI  (no Compartment)

206. R0285
   ATP + FGAM -> ADP + AIR + PI  (no Compartment)

207. R0286
   CAIR <-> AIR + CO2  (no Compartment)

208. R0602
   AIR -> AHM  (no Compartment)

209. R0603
   ATP + AHM -> ADP + AHMP  (no Compartment)

210. R0606
   ATP + AHMP -> ADP + AHMPP  (no Compartment)

211. R0610
   AHMPP + THZP -> PPi + THMP  (no Compartment)

212. R0611
   ATP + THMP <-> ADP + TPP  (no Compartment)

213. R0601
   ATP + TPP -> TPPP + AMP  (no Compartment)

214. R0612
   THMP -> THIAMIN + PI  (no Compartment)

215. R0600
   ATP + THIAMIN -> TPP + AMP  (no Compartment)

216. R0604
   ATP + AHM -> ADP + AHMP  (no Compartment)

217. R0605
   ATP + AHM -> ADP + AHMP  (no Compartment)

218. R0529
   4HPP + GLU -> TYR + AKG  (no Compartment)

219. R0608
   TYR + DTP + CYS -> HBA + THZ + CO2  (no Compartment)

220. R0609
   ATP + THZ -> ADP + THZP  (no Compartment)

221. R0927
   TYRxt + HEXT <-> TYR  (no Compartment)

222. R0928
   TYRxt + HEXT <-> TYR  (no Compartment)

223. R0929
   TYRxt + HEXT <-> TYR  (no Compartment)

224. R0930
   TYRxt + HEXT <-> TYR  (no Compartment)

225. R0931
   TYRxt + HEXT <-> TYR  (no Compartment)

226. R0932
   TYRxt + HEXT <-> TYR  (no Compartment)

227. R0933
   TYRxt + HEXT <-> TYR  (no Compartment)

228. R1065
   TYR -> TYRt  (no Compartment)

229. R0530
   4HPP + GLU -> TYR + AKG  (no Compartment)

230. R0549
   ATP + GLU -> ADP + GLUP  (no Compartment)

231. R0551
   NADH + GLUP -> NAD + GLUGSAL + PI  (no Compartment)

232. R0553
   GLUGSAL <-> P5C  (no Compartment)

233. R0555
   P5C + NADPH -> NADP + PRO  (no Compartment)

234. R0733
   PROm <-> PRO  (no Compartment)

235. R0919
   PROxt + HEXT <-> PRO  (no Compartment)

236. R0920
   PROxt + HEXT <-> PRO  (no Compartment)

237. R1058
   PRO -> PROt  (no Compartment)

238. R0552
   NADPH + GLUP -> NADP + GLUGSAL + PI  (no Compartment)

239. R0550
   ATP + GLU -> ADP + GLUP  (no Compartment)

240. R0557
   ATP + GLU + CYS -> ADP + GC + PI  (no Compartment)

241. R0558
   ATP + GC + GLY -> ADP + RGT + PI  (no Compartment)

242. R0105
   NAD + RGT + FALD <-> NADH + FGT  (no Compartment)

243. R0106
   FGT <-> FOR + RGT  (no Compartment)

244. R0122
   FOR + Qm -> QH2m + CO2 + 2 HEXT  (no Compartment)

245. R0856
   LACxt + HEXT <-> LAC  (no Compartment)

246. R0748
   LAC <-> LACm  (no Compartment)

247. R0133
   2 FERIm + LACm -> PYRm + 2 FEROm  (no Compartment)

248. R0129
   6 Hm + 4 FEROm + O2m -> 4 FERIm  (no Compartment)

249. R0126
   NADPH + 2 FERIm -> NADP + 2 FEROm  (no Compartment)

250. R0128
   1.5 Hm + QH2m + 2 FERIm -> Qm + 2 FEROm  (no Compartment)

251. R0123
   Qm + NADHm -> QH2m + NADm  (no Compartment)

252. R0406
   NADm + P5Cm -> GLUm + NADHm  (no Compartment)

253. R0417
   GLUm + OAm <-> ASPm + AKGm  (no Compartment)

254. R0420
   PYRm + GLUm <-> AKGm + ALAm  (no Compartment)

255. R0467
   OICAPm + GLUm <-> LEUm + AKGm  (no Compartment)

256. R0468
   GLUm + OMVALm <-> ILEm + AKGm  (no Compartment)

257. R0470
   GLUm + OIVALm <-> VALm + AKGm  (no Compartment)

258. R0738
   VALm <-> VAL  (no Compartment)

259. R0934
   VALxt + HEXT <-> VAL  (no Compartment)

260. R0935
   VALxt + HEXT <-> VAL  (no Compartment)

261. R0936
   VALxt + HEXT <-> VAL  (no Compartment)

262. R0937
   VALxt + HEXT <-> VAL  (no Compartment)

263. R0938
   VALxt + HEXT <-> VAL  (no Compartment)

264. R1066
   VAL -> VALt  (no Compartment)

265. R1052
   ILEm -> ILEt  (no Compartment)

266. R1054
   LEUm -> LEUt  (no Compartment)

267. R1039
   ALAm -> ALAt  (no Compartment)

268. R0769
   ASP <-> ASPm  (no Compartment)

269. R0770
   GLUm + ASP <-> ASPm + GLU  (no Compartment)

270. R1043
   ASPm -> ASPt  (no Compartment)

271. R0646
   ATP + GLU + DHPT -> ADP + PI + DHF  (no Compartment)

272. R0648
   NADPH + DHF -> NADP + THF  (no Compartment)

273. R0651
   ATP + GLU + THF <-> ADP + PI + THFG  (no Compartment)

274. R0652
   ATP + GLU + THF <-> ADP + PI + THFG  (no Compartment)

275. R0659
   FOR + ATP + THF -> ADP + PI + FTHF  (no Compartment)

276. R0650
   ATP + FTHF -> ADP + MTHF + PI  (no Compartment)

277. R0661
   METHF <-> FTHF  (no Compartment)

278. R0728
   THFm <-> THF  (no Compartment)

279. R0759
   DHF <-> DHFm  (no Compartment)

280. R0647
   NADPHm + DHFm -> THFm + NADPm  (no Compartment)

281. R0405
   GLUGSALm + NADPm -> GLUm + NADPHm  (no Compartment)

282. R0489
   GLUm + ACCOAm -> NAGLUm + COAm  (no Compartment)

283. R0776
   COAm + ACCOA <-> ACCOAm + COA  (no Compartment)

284. R0479
   OMVALm + ACCOAm -> COAm + IPPMALm  (no Compartment)

285. R0747
   IPPMAL <-> IPPMALm  (no Compartment)

286. R0490
   GLUm + ACCOAm -> NAGLUm + COAm  (no Compartment)

287. R0773
   ACCOAm -> ACm + COAm  (no Compartment)

288. R0774
   OMVALm + ACCOAm -> COAm + IPPMALm  (no Compartment)

289. R0493
   GLUm + NAGLUSm -> AKGm + NAORNm  (no Compartment)

290. R0494
   GLUm + NAORNm -> NAGLUm + ORNm  (no Compartment)

291. R0752
   ORN <-> ORNm  (no Compartment)

292. R0751
   GLUm <-> GLU  (no Compartment)

293. R0815
   GLUxt <-> GLU  (no Compartment)

294. R0816
   GLUxt <-> GLU  (no Compartment)

295. R0817
   GLUxt <-> GLU  (no Compartment)

296. R0818
   GLUxt <-> GLU  (no Compartment)

297. R1045
   GLU -> GLUt  (no Compartment)

298. R1046
   GLUm -> GLUt  (no Compartment)

299. R0475
   ACLACm + NADPHm -> DHVALm + NADPm  (no Compartment)

300. R0477
   DHVALm -> OIVALm  (no Compartment)

301. R0753
   OIVAL <-> OIVALm  (no Compartment)

302. R0540
   ACALm + NADPm -> ACm + NADPHm  (no Compartment)

303. R0476
   ABUTm + NADPHm -> DHMVAm + NADPm  (no Compartment)

304. R0478
   DHMVAm -> OMVALm  (no Compartment)

305. R0754
   OMVAL <-> OMVALm  (no Compartment)

306. R0541
   ACALm + NADPm -> ACm + NADPHm  (no Compartment)

307. R0653
   METTHFm + NADPHm -> MTHFm + NADPm  (no Compartment)

308. R0655
   METTHFm + NADPm <-> METHFm + NADPHm  (no Compartment)

309. R0660
   METHFm <-> FTHFm  (no Compartment)

310. R0649
   FTHFm + ATPm -> PIm + ADPm + MTHFm  (no Compartment)

311. R0654
   METTHFm + NADPHm -> MTHFm + NADPm  (no Compartment)

312. R0697
   NADPm -> PIm + NADm  (no Compartment)

313. R0437
   NADm + THFm + GLYm -> METTHFm + NH3 + CO2 + NADHm  (no Compartment)

314. R0434
   SERm + THFm <-> METTHFm + GLYm  (no Compartment)

315. R0699
   GLYm + SUCCOAm -> COAm + CO2m + ALAVm  (no Compartment)

316. R0700
   ALAV <-> ALAVm  (no Compartment)

317. R0731
   GLYm <-> GLY  (no Compartment)

318. R0436
   ALA + GLX <-> PYR + GLY  (no Compartment)

319. R0882
   GLYxt + HEXT <-> GLY  (no Compartment)

320. R0883
   GLYxt + HEXT <-> GLY  (no Compartment)

321. R0884
   GLYxt + HEXT <-> GLY  (no Compartment)

322. R0885
   GLYxt + HEXT <-> GLY  (no Compartment)

323. R1048
   GLY -> GLYt  (no Compartment)

324. R0059
   ATP + PYR + CO2 -> ADP + OA + PI  (no Compartment)

325. R0107
   PYR -> ACAL + CO2  (no Compartment)

326. R0114
   NAD + ETH <-> ACAL + NADH  (no Compartment)

327. R0116
   NAD + ETH <-> ACAL + NADH  (no Compartment)

328. R0117
   NAD + ETH <-> ACAL + NADH  (no Compartment)

329. R0118
   NAD + ETH <-> ACAL + NADH  (no Compartment)

330. R0119
   NAD + ETH <-> ACAL + NADH  (no Compartment)

331. R0198
   ETHM <-> NH3 + ACAL  (no Compartment)

332. R0542
   ACAL + NADP -> NADPH + AC  (no Compartment)

333. R0726
   ACAL <-> ACALm  (no Compartment)

334. R1015
   ACALxt <-> ACAL  (no Compartment)

335. R0108
   PYR -> ACAL + CO2  (no Compartment)

336. R0109
   PYR -> ACAL + CO2  (no Compartment)

337. R0607
   T3P1 + PYR -> DTP  (no Compartment)

338. R0749
   PYR <-> PYRm  (no Compartment)

339. R0473
   PYRm + OBUTm -> ABUTm + CO2m  (no Compartment)

340. R0474
   2 PYRm -> ACLACm + CO2m  (no Compartment)

341. R0750
   PYR <-> PYRm  (no Compartment)

342. R1049
   GLYm -> GLYt  (no Compartment)

343. R0729
   METTHFm <-> METTHF  (no Compartment)

344. R0331
   dUMP + METTHF -> DTMP + DHF  (no Compartment)

345. R0322
   ATP + DTMP <-> ADP + DTDP  (no Compartment)

346. R0359
   ATP + DTDP <-> ADP + DTTP  (no Compartment)

347. R1022
   DTTPxt <-> DTTP  (no Compartment)

348. R0374
   DTMP -> DT + PI  (no Compartment)

349. R0314
   ATP + DT -> ADP + DTMP  (no Compartment)

350. R1076
   DTMP -> DTMPt  (no Compartment)

351. R0319
   DT + PI <-> THY + DR1P  (no Compartment)

352. R0318
   DU + PI <-> URA + DR1P  (no Compartment)

353. R0339
   DIN + PI <-> HYXN + DR1P  (no Compartment)

354. R0340
   DA + PI <-> AD + DR1P  (no Compartment)

355. R0336
   AD + PRPP -> PPi + AMP  (no Compartment)

356. R0343
   R1P + AD <-> PI + ADN  (no Compartment)

357. R0337
   ADN -> NH3 + INS  (no Compartment)

358. R0342
   R1P + HYXN <-> INS + PI  (no Compartment)

359. R0365
   ATP + INS -> ADP + IMP  (no Compartment)

360. R0295
   NAD + IMP -> NADH + XMP  (no Compartment)

361. R0298
   GLN + ATP + XMP -> GLU + PPi + GMP + AMP  (no Compartment)

362. R0278
   ATP + GMP <-> ADP + GDP  (no Compartment)

363. R0280
   GMP + dATP <-> GDP + dADP  (no Compartment)

364. R0360
   ATP + dADP <-> ADP + dATP  (no Compartment)

365. R0363
   dAMP + ATP <-> ADP + dADP  (no Compartment)

366. R0380
   GMP -> GSN + PI  (no Compartment)

367. R0344
   R1P + GN <-> GSN + PI  (no Compartment)

368. R0366
   ATP + GSN -> ADP + GMP  (no Compartment)

369. R1069
   GMP -> GMPt  (no Compartment)

370. R0692
   GSN + PI <-> R1P + GN  (no Compartment)

371. R0341
   PI + DG <-> GN + DR1P  (no Compartment)

372. R0368
   PRPP + GN -> PPi + GMP  (no Compartment)

373. R0698
   GSN + PI <-> R1P + GN  (no Compartment)

374. R0962
   GNxt + HEXT <-> GN  (no Compartment)

375. R0965
   GNxt + HEXT <-> GN  (no Compartment)

376. R0968
   GNxt + HEXT <-> GN  (no Compartment)

377. R0971
   GNxt + HEXT <-> GN  (no Compartment)

378. R0345
   XAN + R1P <-> XTSINE + PI  (no Compartment)

379. R0369
   URI + PI <-> R1P + URA  (no Compartment)

380. R0311
   URA + PRPP -> UMP + PPi  (no Compartment)

381. R0310
   ATP + UMP <-> ADP + UDP  (no Compartment)

382. R0383
   UMP -> URI + PI  (no Compartment)

383. R0315
   URI + GTP -> UMP + GDP  (no Compartment)

384. R1070
   UMP -> UMPt  (no Compartment)

385. R0317
   ATP + URI -> ADP + UMP  (no Compartment)

386. R0348
   URI -> RIB + URA  (no Compartment)

387. R0076
   ATP + RIB -> ADP + R5P  (no Compartment)

388. R0069
   RL5P <-> R5P  (no Compartment)

389. R0070
   X5P + R5P <-> T3P1 + S7P  (no Compartment)

390. R0072
   X5P + R5P <-> T3P1 + S7P  (no Compartment)

391. R0074
   T3P1 + S7P <-> F6P + E4P  (no Compartment)

392. R0071
   X5P + E4P <-> T3P1 + F6P  (no Compartment)

393. R0008
   G6P <-> F6P  (no Compartment)

394. R0010
   bDG6P <-> F6P  (no Compartment)

395. R0011
   ATP + F6P -> ADP + FDP  (no Compartment)

396. R0013
   FDP <-> T3P1 + T3P2  (no Compartment)

397. R0014
   T3P2 <-> T3P1  (no Compartment)

398. R0015
   NAD + T3P1 + PI <-> NADH + 13PDG  (no Compartment)

399. R0016
   NAD + T3P1 + PI <-> NADH + 13PDG  (no Compartment)

400. R0017
   NAD + T3P1 + PI <-> NADH + 13PDG  (no Compartment)

401. R0018
   ADP + 13PDG <-> ATP + 3PG  (no Compartment)

402. R0019
   3PG <-> 2PG  (no Compartment)

403. R0020
   3PG <-> 2PG  (no Compartment)

404. R0021
   3PG <-> 2PG  (no Compartment)

405. R0430
   NAD + 3PG -> NADH + PHP  (no Compartment)

406. R0431
   NAD + 3PG -> NADH + PHP  (no Compartment)

407. R0073
   X5P + E4P <-> T3P1 + F6P  (no Compartment)

408. R0012
   ATP + F6P -> ADP + FDP  (no Compartment)

409. R0057
   FDP -> F6P + PI  (no Compartment)

410. R0075
   T3P1 + S7P <-> F6P + E4P  (no Compartment)

411. R0516
   PEP + E4P -> 3DDAH7P + PI  (no Compartment)

412. R0518
   3DDAH7P -> PI + DQT  (no Compartment)

413. R0519
   DQT -> DHSK  (no Compartment)

414. R0520
   DHSK + NADPH -> NADP + SME  (no Compartment)

415. R0521
   ATP + SME -> ADP + SME5P  (no Compartment)

416. R0522
   PEP + SME5P -> PI + 3PSME  (no Compartment)

417. R0523
   3PSME -> CHOR + PI  (no Compartment)

418. R0524
   CHOR -> PHEN  (no Compartment)

419. R0525
   PHEN -> CO2 + PHPYR  (no Compartment)

420. R0528
   NADP + PHEN -> NADPH + 4HPP + CO2  (no Compartment)

421. R0531
   NAD + PHEN -> NADH + 4HPP + CO2  (no Compartment)

422. R0532
   CHOR + GLN -> AN + GLU + PYR  (no Compartment)

423. R0533
   AN + PRPP -> PPi + NPRAN  (no Compartment)

424. R0534
   NPRAN -> CPAD5P  (no Compartment)

425. R0535
   CPAD5P -> IGP + CO2  (no Compartment)

426. R0536
   IGP + SER -> T3P1 + TRP  (no Compartment)

427. R0543
   O2 + TRP -> FKYN  (no Compartment)

428. R0544
   FKYN -> FOR + KYN  (no Compartment)

429. R0136
   FOR + NAD -> NADH + CO2  (no Compartment)

430. R0137
   FOR + NAD -> NADH + CO2  (no Compartment)

431. R0658
   FORm <-> FOR  (no Compartment)

432. R0991
   FORxt <-> FOR  (no Compartment)

433. R0545
   KYN -> AN + ALA  (no Compartment)

434. R0861
   ALAxt + HEXT <-> ALA  (no Compartment)

435. R0862
   ALAxt + HEXT <-> ALA  (no Compartment)

436. R0863
   ALAxt + HEXT <-> ALA  (no Compartment)

437. R0864
   ALAxt + HEXT <-> ALA  (no Compartment)

438. R0865
   ALAxt + HEXT <-> ALA  (no Compartment)

439. R1038
   ALA -> ALAt  (no Compartment)

440. R0546
   NADPH + KYN + O2 -> HKYN + NADP  (no Compartment)

441. R0547
   HKYN -> HAN + ALA  (no Compartment)

442. R0548
   HAN + O2 -> CMUSA  (no Compartment)

443. R0683
   CMUSA -> QA  (no Compartment)

444. R0684
   PRPP + QA -> PPi + CO2 + NACN  (no Compartment)

445. R0685
   NAMN <-> NH3 + NACN  (no Compartment)

446. R0686
   ATP + NACN -> NAAD + PPi  (no Compartment)

447. R0688
   ATP + NH3 + NAAD -> NAD + PPi + AMP  (no Compartment)

448. R0687
   ATP + NACN -> NAAD + PPi  (no Compartment)

449. R0760
   QA <-> QAm  (no Compartment)

450. R0693
   PRPPm + QAm -> PPIm + CO2m + NAMNm  (no Compartment)

451. R0694
   NAMNm + ATPm -> PPIm + NAADm  (no Compartment)

452. R0695
   ATPm + NH3m + NAADm -> PPIm + NADm + AMPm  (no Compartment)

453. R1068
   AMPm -> AMPt  (no Compartment)

454. R0556
   PROm + NADm -> P5Cm + NADHm  (no Compartment)

455. R0554
   GLUGSALm <-> P5Cm  (no Compartment)

456. R0696
   ATPm + NADm -> ADPm + NADPm  (no Compartment)

457. R0921
   TRPxt + HEXT <-> TRP  (no Compartment)

458. R0922
   TRPxt + HEXT <-> TRP  (no Compartment)

459. R0923
   TRPxt + HEXT <-> TRP  (no Compartment)

460. R0924
   TRPxt + HEXT <-> TRP  (no Compartment)

461. R0925
   TRPxt + HEXT <-> TRP  (no Compartment)

462. R0926
   TRPxt + HEXT <-> TRP  (no Compartment)

463. R1064
   TRP -> TRPt  (no Compartment)

464. R0642
   CHOR + GLN -> ADCHOR + GLU  (no Compartment)

465. R0643
   ADCHOR -> PABA + PYR  (no Compartment)

466. R0644
   AHHMD + PABA -> PPi + DHPT  (no Compartment)

467. R0645
   PABA + AHHMP -> DHPT  (no Compartment)

468. R0713
   CHOR <-> CHORm  (no Compartment)

469. R0714
   CHORm -> PYRm + 4HBZm  (no Compartment)

470. R0715
   NPPm + 4HBZm -> PPIm + N4HBZm  (no Compartment)

471. R0716
   O2m + N4HBZm -> D4HBZm  (no Compartment)

472. R0717
   D4HBZm + SAMm -> SAHm + M4HBZm  (no Compartment)

473. R0718
   M4HBZm -> 2NPMPm + CO2m  (no Compartment)

474. R0719
   2NPMPm + O2m -> 2NPMBm  (no Compartment)

475. R0720
   2NPMBm + SAMm -> 2NPMMBm + SAHm  (no Compartment)

476. R0721
   2NPMMBm + O2m -> 2NMHMBm  (no Compartment)

477. R0722
   2NMHMBm + SAMm -> QH2m + SAHm  (no Compartment)

478. R0306
   Qm + DOROA <-> OROA + QH2m  (no Compartment)

479. R0307
   OROA + PRPP <-> PPi + OMP  (no Compartment)

480. R0308
   OROA + PRPP <-> PPi + OMP  (no Compartment)

481. R0309
   OMP -> UMP + CO2  (no Compartment)

482. R0762
   SAH <-> SAHm  (no Compartment)

483. R0517
   PEP + E4P -> 3DDAH7P + PI  (no Compartment)

484. R0079
   MAN6P <-> F6P  (no Compartment)

485. R0082
   ATP + F6P -> ADP + F26P  (no Compartment)

486. R0084
   F26P -> F6P + PI  (no Compartment)

487. R0083
   ATP + F6P -> ADP + F26P  (no Compartment)

488. R0398
   GLN + F6P -> GA6P + GLU  (no Compartment)

489. R1024
   GA6Pxt <-> GA6P  (no Compartment)

490. R0568
   T3P2 <-> MTHGXL + PI  (no Compartment)

491. R0567
   MTHGXL + RGT <-> LGT  (no Compartment)

492. R0569
   LGT -> LAC + RGT  (no Compartment)

493. R0559
   2 RGT + H2O2 <-> OGT  (no Compartment)

494. R0560
   2 RGT + H2O2 <-> OGT  (no Compartment)

495. R0561
   2 RGT + H2O2 <-> OGT  (no Compartment)

496. R0562
   2 RGT + H2O2 <-> OGT  (no Compartment)

497. R0563
   2 RGT + H2O2 <-> OGT  (no Compartment)

498. R0564
   2 RGT + H2O2 <-> OGT  (no Compartment)

499. R0565
   2 RGT + H2O2 <-> OGT  (no Compartment)

500. R0566
   2 RGT + H2O2 <-> OGT  (no Compartment)

501. R0572
   NADPH + OGT -> NADP + RGT  (no Compartment)

502. R0764
   LGT -> LGTm  (no Compartment)

503. R0570
   LGTm -> RGTm + LACm  (no Compartment)

504. R0134
   2 FERIm + LACm -> PYRm + 2 FEROm  (no Compartment)

505. R0135
   2 FERIm + LACm -> PYRm + 2 FEROm  (no Compartment)

506. R0571
   NADP + LACAL <-> MTHGXL + NADPH  (no Compartment)

507. R0595
   NADH + T3P2 -> NAD + GL3P  (no Compartment)

508. R0587
   GL3P -> GL + PI  (no Compartment)

509. R0591
   NAD + GL -> NADH + GLYN  (no Compartment)

510. R0593
   ATP + GLYN -> ADP + T3P2  (no Compartment)

511. R0596
   NADH + T3P2 -> NAD + GL3P  (no Compartment)

512. R0588
   GL3P -> GL + PI  (no Compartment)

513. R0592
   NAD + GL -> NADH + GLYN  (no Compartment)

514. R0594
   ATP + GLYN -> ADP + T3P2  (no Compartment)

515. R0597
   ATP + GL -> ADP + GL3P  (no Compartment)

516. R0598
   FADm + GL3P -> FADH2m + T3P2  (no Compartment)

517. R0771
   GL3P -> GL3Pm  (no Compartment)

518. R0787
   GGL <-> GLAC + GL  (no Compartment)

519. R0853
   GLxt <-> GL  (no Compartment)

520. R0854
   GLxt <-> GL  (no Compartment)

521. R0855
   GLxt <-> GL  (no Compartment)

522. R0085
   ATP + GLAC -> ADP + GAL1P  (no Compartment)

523. R0096
   UDPG + GAL1P <-> G1P + UDPGAL  (no Compartment)

524. R0077
   G1P <-> G6P  (no Compartment)

525. R0009
   G6P <-> bDG6P  (no Compartment)

526. R0061
   NADP + G6P <-> NADPH + D6PGL  (no Compartment)